Organism: Saccharomyces cerevisiae
Category: Metabolic

Summary
The biosynthesis of cardiolipin (CL) begins in the endoplasmic reticulum. Glycerone phosphate interacts with an NADPH resulting in the release of NADP and glycerol 3-phosphate. Glycerol 3-phosphate reacts with glycerol-3-phosphate O-acyltransferase resulting in the release of 1-acyl-sn-glycerol 3-phosphate (lysophosphatidic acid or LysoPA). The resulting compound reacts with an acyl-CoA via lysophosphatidate acyltransferase, resulting in the release of a phosphatidic acid (PA or 1,2-diacyl-sn-glycerol 3-phosphate). Phosphatidic acid is transported to the mitochondrial outer membrane. Once in, it gets transported into the mitochondrial inner membrane. The phosphatidic acid reacts with cytidine triphosphate through a phosphatidate cytidyltransferase resulting in the release of a CDP-diacylglycerol (CDP-DG). The resulting compound reacts with a glycerol 3-phosphate through a CDP-diacylglycerol-glycerol-3-phosphate 3-phosphatidyltransferase resulting in the release of cytidine monophosphate and phosphatidylglycerophosphate (PGP). PGP reacts with phosphatidylglycerophosphatase GEP4 resulting in the release of phosphatidylglycerol (PG). PG reacts with a CDP-DG through a cardiolipin synthase resulting in the release of CL and cytidine monophosphate. Cardiolipin remodelling begins with the removal of an acyl chain to form 1-monolysocardiolipin (1-MLCL) via the lipase Cld1p. This is followed by the enzyme Taz1p transferring an acyl chain from a phospholipid (e.g. phosphatidylcholine) to reform cardiolipin.

Steps
1. Hydrogen Ion + Glycerone phosphate + NADPH => NADP + Glycerol 3-phosphate
2. (2E)-Hexadecenoyl-CoA + Glycerol 3-phosphate => Coenzyme A + 1-palmitoylglycerol 3-phosphate; catalysed by Glycerol-3-phosphate O-acyltransferase (GPT2, SCT1)
3. Palmityl-CoA + 1-palmitoylglycerol 3-phosphate => Coenzyme A + PA(12:0/14:1(9Z)); catalysed by oleoyl-CoA: lysophosphatidate acyltransferase (LOA1, ALE1, TGL4, SLC1, TGL5)
4. Transport: PA(12:0/14:1(9Z)) [Mitochondrial Outer Membrane] => PA(12:0/14:1(9Z)) [Inner Membrane]; transporter: Ups1/Mdm35p heterodimer (UPS1, MDM35)
5. Transport: PA(12:0/14:1(9Z)) [Endoplasmic Reticulum] => PA(12:0/14:1(9Z)) [Mitochondrial Outer Membrane]; transporter: ERMES COMPLEX (MMM1, MDM12, MDM10, MDM34)
6. PA(12:0/14:1(9Z)) + Cytidine triphosphate + Hydrogen Ion => CDP-DG(12:0/14:1(9Z)) + Pyrophosphate; catalysed by Phosphatidate cytidylyltransferase (CDS1, TAM41); EC 2.7.7.41
7. CDP-DG(12:0/14:1(9Z)) + Glycerol 3-phosphate => Cytidine monophosphate + PGP(16:0/16:0) + Hydrogen Ion; catalysed by CDP-diacylglycerol--glycerol-3-phosphate 3-phosphatidyltransferase (PGS1); EC 2.7.8.5
8. Water + PGP(16:0/16:0) => PG(16:0/16:0) + Phosphate; catalysed by Phosphatidylglycerophosphatase GEP4, mitochondrial (GEP4); EC 3.1.3.27
9. PG(16:0/16:0) + CDP-DG(16:0/16:0) => Cytidine monophosphate + Hydrogen Ion + CL(12:0/14:1(9Z)/16:0/22:1(11Z)); catalysed by Cardiolipin synthase (CMP-forming) (CRD1); EC 2.7.8.41
10. CL(12:0/14:1(9Z)/16:0/22:1(11Z)) => CL(12:0/14:1(9Z)/16:0/22:1(11Z)) (the change is not specified)
11. CL(12:0/14:1(9Z)/16:0/22:1(11Z)) => 1-MLCL(0:0/12:0/14:1(9Z)/16:0); catalysed by lipase Cldp1 (CENPK1137D_3078)
12. 1-MLCL(0:0/12:0/14:1(9Z)/16:0) => 2-MLCL(12:0/14:1(9Z)/16:0/0:0)
13. 2-MLCL(12:0/14:1(9Z)/16:0/0:0) => 2-MLCL(12:0/14:1(9Z)/16:0/0:0) (the change is not specified)
14. 2-MLCL(12:0/14:1(9Z)/16:0/0:0) => CL(12:0/14:1(9Z)/16:0/22:1(11Z)); catalysed by transacylase Taz1p (CENPK1137D_1833)

Proteins
Glycerol-3-phosphate O-acyltransferase 2 (GPT2, P36148); Glycerol-3-phosphate O-acyltransferase 1 (SCT1, P32784); acyl-CoA:lyso-phospholipid acyltransferase (ALE1, Q08548); Probable 1-acyl-sn-glycerol-3-phosphate acyltransferase (SLC1, P33333); Lipase 4 (TGL4, P36165); Lysophosphatidic acid:oleoyl-CoA acyltransferase 1 (LOA1, Q06508); Lipase 5 (TGL5, Q12043); CDP-diacylglycerol--glycerol-3-phosphate 3-phosphatidyltransferase (PGS1, P25578); Phosphatidate cytidylyltransferase, mitochondrial (TAM41, P53230); Phosphatidylglycerophosphatase GEP4, mitochondrial (GEP4, P38812); Protein UPS1, mitochondrial (UPS1, Q05776); Mitochondrial distribution and morphology protein 34 (MDM34, P53083); Phosphatidate cytidylyltransferase (CDS1, P38221); Mitochondrial distribution and morphology protein 35 (MDM35, O60200); Maintenance of mitochondrial morphology protein 1 (MMM1, P41800); Mitochondrial distribution and morphology protein 10 (MDM10, P18409); Mitochondrial distribution and morphology protein 12 (MDM12, Q92328); Cardiolipin synthase (CMP-forming) (CRD1, Q07560); lipase Cldp1 (CENPK1137D_3078, N1P9W4); transacylase Taz1p (CENPK1137D_1833, N1NWI7)

Metabolites
(2E)-Hexadecenoyl-CoA; 1-MLCL(0:0/12:0/14:1(9Z)/16:0); 1-palmitoylglycerol 3-phosphate; 2-MLCL(12:0/14:1(9Z)/16:0/0:0); CDP-DG(12:0/14:1(9Z)); CDP-DG(16:0/16:0); CL(12:0/14:1(9Z)/16:0/22:1(11Z)); Coenzyme A; Cytidine monophosphate; Cytidine triphosphate; Glycerol 3-phosphate; Glycerone phosphate; Hydrogen Ion; NADP; NADPH; PA(12:0/14:1(9Z)); PG(16:0/16:0); PGP(16:0/16:0); Palmityl-CoA; Phosphate; Pyrophosphate; Water

Pathway: Cardiolipin Biosynthesis CL(12:0/14:1(9Z)/16:0/22:1(11Z)) (SMP0005848, PW006646)